One subsystem of LPlantarum (Anna-cell/mimeco), a genome-scale metabolic model of an organism or community that the file does not name: 4 reactions and 10 genes.

1. Ethanol:NADP+ oxidoreductase, EC 1.1.1.2
   NADP + Ethanol <=> H+ + NADPH + Acetaldehyde  (cytosol)
   Genes: WP_022638266.1 or WP_033099007.1

2. Glycerol:NADP+ oxidoreductase, EC 1.1.1.21, 1.1.1.139
   NADP + Glycerol <=> H+ + NADPH + D-Glyceraldehyde  (cytosol)
   Genes: WP_003642161.1 or WP_003642162.1 or WP_003642522.1 or WP_003643430.1 or WP_003643521.1 or WP_013355859.1 or WP_013355876.1 or WP_022638266.1 or WP_022638522.1 or WP_033099007.1

3. indole-3-ethanol:NADP+ oxidoreductase, EC 1.1.1.2
   NADP + Tryptophol <=> H+ + NADPH + Indoleacetaldehyde  (cytosol)
   Genes: WP_022638266.1 or WP_033099007.1

4. 6-Hydroxyhexanoate:NADP+ oxidoreductase, EC 1.1.1.2
   NADP + 6-Hydroxyhexanoate <=> H+ + NADPH + 6-Oxohexanoate  (cytosol)
   Genes: WP_022638266.1 or WP_033099007.1

Genes: WP_022638266.1, WP_033099007.1, WP_003642161.1, WP_003642162.1, WP_003642522.1, WP_003643430.1, WP_003643521.1, WP_013355859.1, WP_013355876.1, WP_022638522.1

Subsystem: traumatin and (Z)-3-hexen-1-yl acetate biosynthesis